One subsystem of Gut microbiome atlas model msp_0392, a genome-scale metabolic model of Firmicutes bacterium CAG:238 (metagenomic species pangenome msp_0392): 3 reactions.
The model file names no subsystems; reactions are grouped by the subsystem or pathway that their identifiers have in BiGG, VMH, KEGG or MetaCyc, so a group may be only a fragment of its pathway.

1. ATP:pyridoxal 5'-phosphotransferase, EC 2.7.1.35
   ATP + Pyridoxal => ADP + Pyridoxal phosphate  (cytosol)

2. O-Phospho-4-hydroxy-L-threonine:2-oxoglutarate aminotransferase, EC 2.6.1.52
   2-Oxoglutarate + 4-(Phosphonooxy)-threonine <=> L-Glutamate + 2-Oxo-3-hydroxy-4-phosphobutanoate  (cytosol)

3. O-Phospho-4-hydroxy-L-threonine phospho-lyase (adding water), EC 4.2.3.1
   H2O + 4-(Phosphonooxy)-threonine => Phosphate + H+ + 4-Hydroxy-L-threonine  (cytosol)

Subsystem: Vitamin B6 metabolism